Reactions with no subsystem in Salmonella choleraesuis (strain SC-B67) (part 5 of 6)
Subsystem of Path2Models BMID000000140449, a genome-scale metabolic model of Salmonella choleraesuis (strain SC-B67). It holds 889 reactions and 579 genes.

reaction | equation | compartment | EC | gene rule | PMID
4-(phosphonooxy)threonine:NAD oxidoreductase | NADH(2-) + 3-ammonio-2-oxopropyl phosphate(1-) + CO(2) ⇌ 4-(phosphonooxy)-L-threonine + NAD(+) | intracellular | 1.1.1.262 | MetaCyc_GH9O_115_MONOMER or MetaCyc_GH9O_201_MONOMER | -
MNXR61444_i | H(+) + NADH(2-) + 3-oxo-fatty acyl-CoA(4-) ⇌ a (3S)-3-hydroxyacyl-CoA + NAD(+) | intracellular | 1.1.1.211, 1.1.1.35 | MetaCyc_GH9O_4929_MONOMER | -
MNXR20333_i | H2O + a trans-2-enoyl-CoA ⇌ a (3S)-3-hydroxyacyl-CoA | intracellular | 4.2.1.17, 4.2.1.74 | MetaCyc_GH9O_577_MONOMER | -
MNXR20609_i | a (3R)-3-hydroxyacyl-CoA ⇌ a (3S)-3-hydroxyacyl-CoA | intracellular | 5.1.2.3 | MetaCyc_GH9O_4929_MONOMER | -
MNXR22918_i | H(+) + NADH(2-) + an [apo BCAA dehydrogenase E2 protein] N6-lipoyl-L-lysine ⇌ an [apo BCAA dehydrogenase E2 protein] N6-dihydrolipoyl-L-lysine + NAD(+) | intracellular | 1.8.1.4 | MetaCyc_GH9O_191_MONOMER | -
MNXR61473_i | H(+) + NADH(2-) + a [lipoyl-carrier protein] N6-lipoyl-L-lysine ⇌ a [lipoyl-carrier protein] N6-dihydrolipoyl-L-lysine + NAD(+) | intracellular | 1.8.1.4 | MetaCyc_GH9O_191_MONOMER | -
RXN-13872 | NAD(+) ⇌ cyclic ADP-ribose: C15H20N5O13P2 + nicotinamide | intracellular | - | - | -
RXN-13873 | cyclic ADP-ribose: C15H20N5O13P2 + H2O ⇌ ADP-D-ribose + H(+) | intracellular | - | - | -
Dihydrolipoamide:NAD+ oxidoreductase | H(+) + NADH(2-) + lipoamide ⇌ (R)-dihydrolipoamide + NAD(+) | intracellular | 1.8.1.4 | MetaCyc_GH9O_191_MONOMER | -
MNXR22345_i | H(+) + NADH(2-) + 3-[(3aS,4S,5R,7aS)-5-hydroxy-7a-methyl-1-oxo-octahydro-1H-inden-4-yl]-3-oxopropanoyl-CoA ⇌ NAD(+) + 3-[(3aS,4S,5R,7aS)-5-hydroxy-7a-methyl-1-oxo-octahydro-1H-inden-4-yl]-3-hydroxypropanoyl-CoA | intracellular | 1.1.1.35 | - | -
MNXR22344_i | H2O + (2E)-3-[(3aS,4S,5R,7aS)-5-hydroxy-7a-methyl-1-oxo-octahydro-1H-inden-4-yl]prop-2-enoyl-CoA ⇌ 3-[(3aS,4S,5R,7aS)-5-hydroxy-7a-methyl-1-oxo-octahydro-1H-inden-4-yl]-3-hydroxypropanoyl-CoA | intracellular | 4.2.1.- | - | -
acetyl-CoA:acetoin O-acetyltransferase | H(+) + NADH(2-) + acetyl-CoA(4-) + acetaldehyde ⇌ CoA + acetoin + NAD(+) | intracellular | 2.3.1.190 | MetaCyc_GH9O_845_MONOMER | -
MNXR24085_i | 2 H(+) + NADH(2-) + 5-chlorosalicylate + dioxygen ⇌ CO(2) + H2O + 4-chlorocatechol + NAD(+) | intracellular | 1.14.13.1 | MetaCyc_GH9O_839_MONOMER | -
MNXR24084_i | 2 H(+) + NADH(2-) + 4-chlorosalicylate + dioxygen ⇌ CO(2) + H2O + 4-chlorocatechol + NAD(+) | intracellular | 1.14.13.1 | MetaCyc_GH9O_839_MONOMER | -
MNXR37884_i | CO(2) + a 3-oxo-myristoyl-[acp] + holo-[acyl-carrier protein] ⇌ a dodecanoyl-[acp] + a malonyl-[acp] | intracellular | 2.3.1.41 | - | -
MNXR37883_i | CO(2) + a 3-oxo-dodecanoyl-[acp] + holo-[acyl-carrier protein] ⇌ a decanoyl-[acp] + a malonyl-[acp] | intracellular | 2.3.1.41 | - | -
MNXR37881_i | CO(2) + a 3-oxo-octanoyl-[acp] + holo-[acyl-carrier protein] ⇌ a malonyl-[acp] + a hexanoyl-[acp] | intracellular | 2.3.1.41 | - | -
MNXR37315_i | a 3-oxo-cis-Δ7-tetradecenoyl-[acp] + CO(2) + holo-[acyl-carrier protein] ⇌ a cis-Δ5-dodecenoyl-[acp] + a malonyl-[acp] | intracellular | 2.3.1.41 | - | -
MNXR24132_i | H(+) + a trans-Δ3-cis-Δ5-dodecenoyl-[acp] + NADPH ⇌ a cis-Δ5-dodecenoyl-[acp] + NADP(+) | intracellular | 1.3.1.10 | - | -
MNXR32099_i | H(+) + NADPH + precorrin-6A ⇌ NADP(+) + precorrin-6B | intracellular | 1.3.1.54 | MetaCyc_GH9O_1077_MONOMER | -
nitric oxide, NADPH2:oxygen oxidoreductase | H(+) + 2 nitrate + NADP(+) ⇌ 2 nitric oxide + 2 dioxygen + NADPH | intracellular | 1.14.12.17 | MetaCyc_GH9O_371_MONOMER | -
MNXR22275_i | H2O + 2 an oxidized pseudoazurin + dinitrogen oxide ⇌ 2 H(+) + a reduced pseudoazurin + 2 nitric oxide | intracellular | 1.7.9.- | MetaCyc_GH9O_3524_MONOMER | -
MNXR62050_i | H2O + 2 ferricytochrome c + dinitrogen oxide ⇌ 2 H(+) + 2 a reduced c-type cytochrome + 2 nitric oxide | intracellular | 1.7.2.5 | MetaCyc_GH9O_3523_MONOMER or MetaCyc_GH9O_3524_MONOMER | -
MNXR61999_i | (S)-lactate + 2 ferricytochrome c ⇌ 2 a reduced c-type cytochrome + pyruvate | intracellular | 1.1.2.3 | MetaCyc_GH9O_4579_MONOMER | -
MNXR63083_i | 3 H(+) + a reduced c-type cytochrome + nitric oxide ⇌ ferricytochrome c + hydroxylamine | intracellular | 1.7.2.- | - | -
MNXR61914_i | 2 H2O + 4 ferricytochrome c ⇌ 4 a reduced c-type cytochrome + dioxygen | intracellular | 1.9.3.1 | - | -
MNXR62554_i | H2O + 2 ferricytochrome c + dinitrogen ⇌ 2 H(+) + 2 a reduced c-type cytochrome + dinitrogen oxide | intracellular | 1.7.2.4 | - | -
MNXR61471_i | 7 H(+) + nitrite + 6 a reduced c-type cytochrome ⇌ NH4(+) + 2 H2O + 6 ferricytochrome c | intracellular | 1.7.2.2 | MetaCyc_GH9O_4314_MONOMER | -
MNXR62051_i | H2O + nitric oxide + ferricytochrome c ⇌ 2 H(+) + nitrite + a reduced c-type cytochrome | intracellular | 1.7.2.1 | MetaCyc_GH9O_4314_MONOMER | -
MNXR62049_i | nitrite + ferricytochrome ⇌ nitrate + ferrocytochrome | intracellular | 1.9.6.1 | MetaCyc_GH9O_731_MONOMER | -
MNXR24220_i | 7 H(+) + nitrite + 6 a reduced cytochrome c552 ⇌ 6 an oxidized cytochrome c552 + NH4(+) + 2 H2O | intracellular | 1.7.2.2 | MetaCyc_GH9O_4314_MONOMER or MetaCyc_GH9O_5266_MONOMER | -
MNXR24226_i | H(+) + NH4(+) ⇌ NH4(+) | intracellular | - | - | -
MNXR21397_i | H(+) + diphosphate(3-) + N-acetylmuramoyl-L-alanyl-D-isoglutaminyl-N-(β-D-asparaginyl)-L-lysyl-D-alanyl-D-alanine-diphosphoundecaprenyl-N-acetylglucosamine + AMP ⇌ N-acetylmuramoyl-L-alanyl-D-isoglutaminyl-N-(β-D-asparatyl)-L-lysyl-D-alanyl-D-alanine-diphosphoundecaprenyl-N-acetylglucosamine + NH4(+) + ATP | intracellular | 6.3.1.- | MetaCyc_GH9O_4811_MONOMER | -
MNXR57681_i | pyrazinecarboxamide + H2O ⇌ pyrazine-2-carboxylate + NH4(+) | intracellular | 3.5.1.-, 3.5.1.19 | MetaCyc_GH9O_2048_MONOMER | -
MNXR37222_i | 4 H(+) + H2O + 4 porphobilinogen(1-) ⇌ 4 H(+) + 4 NH4(+) + hydroxymethylbilane | intracellular | 2.5.1.61 | MetaCyc_GH9O_4876_MONOMER | -
MNXR32575_i | H2O + uroporphyrinogen III(8-) ⇌ hydroxymethylbilane | intracellular | 4.2.1.75 | MetaCyc_GH9O_4875_MONOMER | -
MNXR24109_i | H2O + [tRNAArg2]-adenosine34 ⇌ NH4(+) + [tRNAArg2]-inosine34 | intracellular | 3.5.4.- | MetaCyc_GH9O_356_MONOMER | -
MNXR63351_i | 2 H(+) + H2O + dioxygen + 4-Imidazolone-5-propanoate ⇌ NH4(+) + formate + 4-oxoglutaramate | intracellular | - | - | -
MNXR37985_i | H2O + 4-deoxy-4-formamido-α-L-arabinopyranosyl ditrans,octacis-undecaprenyl phosphate ⇌ 4-amino-4-deoxy-alpha-L-arabinopyranosyl ditrans,octacis-undecaprenyl phosphate + formate | intracellular | - | - | -
MNXR63857_i | 2 4-amino-4-deoxy-alpha-L-arabinopyranosyl ditrans,octacis-undecaprenyl phosphate + Kdo2-lipid A(6-) ⇌ (beta-L-Ara4N)2-(KDO)2-lipid A(2-) + 2 ditrans,octacis-undecaprenyl phosphate | intracellular | 2.4.2.43 | MetaCyc_GH9O_678_MONOMER | -
MNXR63867_i | UDP + 4-deoxy-4-formamido-α-L-arabinopyranosyl ditrans,octacis-undecaprenyl phosphate ⇌ UDP-4-deoxy-4-formamido-beta-L-arabinose + ditrans,octacis-undecaprenyl phosphate | intracellular | 2.7.8.30 | MetaCyc_GH9O_681_MONOMER | -
glycinamide ribonucleotide transformylase | H(+) + N(2)-formyl-N(1)-(5-phospho-D-ribosyl)glycinamide(2-) + ADP + phosphate ⇌ ATP + formate + N(1)-(5-phospho-D-ribosyl)glycinamide(1-) | intracellular | 2.1.2.- | MetaCyc_GH9O_442_MONOMER or MetaCyc_GH9O_1284_MONOMER | -
MNXR22864_i | H2O + formyl-isoglutamine ⇌ formate + L-isoglutamine | intracellular | - | - | -
MNXR62898_i | H2O + octadecanal ⇌ H(+) + heptadecane + formate | intracellular | 4.1.99.- | - | -
Octadecanal alkane-lyase | H2O + heptadecane + formate + 2 NADP(+) ⇌ H(+) + octadecanal + dioxygen + 2 NADPH | intracellular | 4.1.99.5 | - | -
MNXR62451_i | H(+) + NADPH + a stearoyl-[acp] ⇌ octadecanal + NADP(+) + holo-[acyl-carrier protein] | intracellular | 1.2.1.80 | - | -
MNXR62885_i | diphosphate(3-) + AMP + a palmitoyl-[acp] ⇌ palmitate + ATP + holo-[acyl-carrier protein] | intracellular | 6.2.1.20 | - | -
RXN3O-1803 | a palmitoyl-[acp] + a malonyl-[acp] ⇌ a 3-oxo-stearoyl-[acp] + CO(2) + holo-[acyl-carrier protein] | intracellular | - | - | -
MNXR62886_i | stearate + ATP + holo-[acyl-carrier protein] ⇌ diphosphate(3-) + AMP + a stearoyl-[acp] | intracellular | 6.2.1.20 | - | -
MNXR24126_i | diphosphate(3-) + AMP + a tRNA 2-thiouridine34 + a [TusE sulfur carrier protein]-L-cysteine ⇌ a tRNA uridine34 + a [TusE sulfur carrier protein]-S-sulfanylcysteine + ATP | intracellular | - | MetaCyc_GH9O_2277_MONOMER | -
MNXR54932_i | ATP + laurate + holo-[acyl-carrier protein] ⇌ diphosphate(3-) + AMP + a dodecanoyl-[acp] | intracellular | 6.2.1.20 | MetaCyc_GH9O_3736_MONOMER | -
MNXR63196_i | 2 H(+) + diphosphate(3-) + AMP + a [tRNAIle2]-2-lysidine34 ⇌ a [tRNAIle2]-cytidine34 + ATP + L-lysinium(1+) | intracellular | 6.3.4.19 | MetaCyc_GH9O_300_MONOMER | -
MNXR62640_i | 2 H(+) + 2-Methyl-4-amino-5-hydroxymethylpyrimidine diphosphate + 2-(2-carboxy-4-methylthiazol-5-yl)ethyl phosphate ⇌ diphosphate(3-) + CO(2) + thiamine(1+) monophosphate(2-) | intracellular | 2.5.1.3 | MetaCyc_GH9O_5142_MONOMER | -
MNXR24053_i | CO(2) + Cl(-) + protoanemonin ⇌ (2-chloro-5-oxo-2,5-dihydro-2-furyl)acetate | intracellular | - | - | -
MNXR13050_i | H2O + (2-chloro-5-oxo-2,5-dihydro-2-furyl)acetate ⇌ 2 H(+) + Cl(-) + maleylacetate | intracellular | - | - | -
MNXR61974_i | H(+) + 2,4-dinitrophenyl-S-glutathione + Cl(-) ⇌ 1-chloro-2,4-dinitrobenzene + glutathione | intracellular | 2.5.1.18 | MetaCyc_GH9O_3912_MONOMER or MetaCyc_GH9O_4566_MONOMER | -
MNXR62674_i | 3 H(+) + selenous acid + AMP + glutathione disulfide(2-) ⇌ 2 H(+) + adenosine 5'-phosphoselenate + 2 glutathione | intracellular | 1.8.4.9 | - | -
MNXR23095_i | glutathione + intracellular S0 ⇌ S-sulfanylglutathionate(1-) | intracellular | - | - | -
MNXR37333_i | 2 H(+) + 2 S-sulfanylglutathionate(1-) ⇌ bisorganyltrisulfane + hydrogen sulfide | intracellular | - | - | -
MNXR20655_i | 2 glutathione + an oxidized glutaredoxin ⇌ glutathione disulfide(2-) + a reduced glutaredoxin | intracellular | 1.8.4.- | - | -
MNXR24028_i | H2O + arsenite(1-) + an oxidized glutaredoxin ⇌ a reduced glutaredoxin + arsenate(2-) | intracellular | 1.20.4.1 | MetaCyc_GH9O_5408_MONOMER | -
MNXR37677_i | purine ribonucleoside + arsenate(2-) ⇌ ribose-1-arsenate + purine nucleobase | intracellular | 2.4.2.1 | MetaCyc_GH9O_532_MONOMER or MetaCyc_GH9O_5740_MONOMER | -
RXN-14029 | a purine 2'-deoxyribonucleoside: + phosphate ⇌ purine nucleobase + 2-deoxy-alpha-D-ribose 1-phosphate(2-) | intracellular | - | MetaCyc_GH9O_532_MONOMER or MetaCyc_GH9O_5740_MONOMER | -
MNXR37237_i | purine ribonucleoside + phosphate ⇌ alpha-D-ribose 1-phosphate(2-) + purine nucleobase | intracellular | 2.4.2.1 | MetaCyc_GH9O_532_MONOMER or MetaCyc_GH9O_5740_MONOMER | -
R03758 | 2 H(+) + L-2-amino-3-oxobutanoate ⇌ ammonioacetone + CO(2) | intracellular | 1.1.1.103 | - | -
MNXR24112_i | H(+) + pyruvate + a [pyruvate dehydrogenase E2 protein] N6-lipoyl-L-lysine ⇌ CO(2) + a [pyruvate dehydrogenase E2 protein] N6-S-acetyldihydrolipoyl-L-lysine | intracellular | 1.2.4.1 | MetaCyc_GH9O_188_MONOMER or MetaCyc_GH9O_2586_MONOMER | -
MNXR62612_i | Thiamine diphosphate + a [pyruvate dehydrogenase E2 protein] N6-S-acetyldihydrolipoyl-L-lysine ⇌ a [pyruvate dehydrogenase E2 protein] N6-lipoyl-L-lysine + 2-Hydroxyethyl-ThPP | intracellular | - | MetaCyc_GH9O_188_MONOMER or MetaCyc_GH9O_2586_MONOMER | -
2-Acetolactate pyruvate-lyase (carboxylating) | pyruvate + 2-Hydroxyethyl-ThPP ⇌ H(+) + 2-acetyllactate + Thiamine diphosphate | intracellular | 2.2.1.6 | SC0113 or SC0114 or SC3715 or SC3716 or SC3807 | -
MNXR57101_i | H(+) + AMP + Thiamine diphosphate ⇌ ATP + thiamine(1+) | intracellular | 2.7.6.2 | - | -
MNXR5103_i | H(+) + thiamine(1+) monophosphate(2-) + ADP ⇌ ATP + thiamine(1+) | intracellular | 2.7.1.89 | MetaCyc_GH9O_2311_MONOMER | -
MNXR5047_i | H2O + thiamine(1+) monophosphate(2-) ⇌ thiamine(1+) + phosphate | intracellular | 3.1.3.2 | MetaCyc_GH9O_5223_MONOMER | -
MNXR9219_i | 2 H(+) + S-adenosyl-L-methionine + cobalt-precorrin-7 ⇌ CO(2) + S-adenosyl-L-homocysteine + cobalt-precorrin-8x | intracellular | 2.1.1.196 | MetaCyc_GH9O_1072_MONOMER | -
MNXR37818_i | cobalt-precorrin-8x ⇌ cobyrinate | intracellular | - | MetaCyc_GH9O_1070_MONOMER | -
MNXR17541_i | H(+) + S-adenosyl-L-homocysteine + cobalt-precorrin-7 ⇌ S-adenosyl-L-methionine + cobalt-precorrin-6B | intracellular | 2.1.1.- | MetaCyc_GH9O_1072_MONOMER | -
MNXR1262_i | H(+) + cobalt-precorrin-6A + NADPH ⇌ cobalt-precorrin-6B + NADP(+) | intracellular | - | MetaCyc_GH9O_1077_MONOMER | -
5,6,7,8-tetrahydropteridine:NADP+ oxidoreductase | H(+) + 6,7-dihydropteridine + NADPH ⇌ 5,6,7,8-tetrahydropteridine + NADP(+) | intracellular | 1.5.1.34 | MetaCyc_GH9O_2979_MONOMER | -
MNXR22677_i | H(+) + N-acetyl-L-2-aminoadipate 6-phosphate + NADPH ⇌ N-acetyl-L-2-aminoadipate semialdehyde + NADP(+) + phosphate | intracellular | - | MetaCyc_GH9O_5096_MONOMER | -
MNXR37817_i | S-adenosyl-L-homocysteine + cobalt-precorrin-5A ⇌ S-adenosyl-L-methionine + cobalt-precorrin-4 | intracellular | 2.1.1.133 | MetaCyc_GH9O_1074_MONOMER | -
MNXR37816_i | H(+) + S-adenosyl-L-methionine + cobalt-precorrin-3 ⇌ S-adenosyl-L-homocysteine + cobalt-precorrin-4 | intracellular | 2.1.1.131 | MetaCyc_GH9O_1076_MONOMER | -
MNXR37815_i | H(+) + S-adenosyl-L-homocysteine + cobalt-precorrin-3 ⇌ S-adenosyl-L-methionine + cobalt-precorrin-2 | intracellular | 2.1.1.151 | MetaCyc_GH9O_1079_MONOMER | -
MNXR36765_i | 2 H(+) + precorrin-4(8-) + S-adenosyl-L-homocysteine ⇌ S-adenosyl-L-methionine + precorrin-3B | intracellular | 2.1.1.131 | MetaCyc_GH9O_1076_MONOMER | -
MNXR9218_i | 2 H(+) + S-adenosyl-L-homocysteine + cobalt-precorrin-6A ⇌ S-adenosyl-L-methionine + cobalt-precorrin-5B | intracellular | 2.1.1.195 | MetaCyc_GH9O_1071_MONOMER | -
MNXR9226_i | H2O + cobalt-precorrin-5A ⇌ H(+) + cobalt-precorrin-5B + acetaldehyde | intracellular | 3.7.1.12 | MetaCyc_GH9O_1075_MONOMER | -
fluoroacetaldehyde:L-threonine aldehydetransferase | 4-fluoro-L-threonine zwitterion + acetaldehyde ⇌ L-threonine zwitterion + fluoroacetaldehyde | intracellular | 2.2.1.8 | - | -
MNXR63891_i | 2-amino-3-hydroxybutanoic acid ⇌ glycine + acetaldehyde | intracellular | 4.1.2.5 | MetaCyc_GH9O_373_MONOMER | -
MNXR22261_i | H(+) + 2-iminoacetate + hydrogen peroxide ⇌ glycine + dioxygen | intracellular | 1.4.3.19 | - | -
MNXR3652_i | H2O + N(alpha)-methyl-L-tryptophan zwitterion + dioxygen ⇌ hydrogen peroxide + formaldehyde + L-tryptophan zwitterion | intracellular | 1.5.3.2 | MetaCyc_GH9O_2367_MONOMER | -
methanol:hydrogen-peroxide oxidoreductase | 2 H2O + formaldehyde ⇌ methanol + hydrogen peroxide | intracellular | 1.11.1.21, 1.11.1.6, 1.11.1.7 | SC1339 or SC3998 | -
MNXR37225_i | H2O + a pectin ⇌ methanol + a pectate | intracellular | 3.1.1.11 | MetaCyc_GH9O_2730_MONOMER | -
MNXR22497_i | methanol + a homogalacturonan ⇌ methylesterified 1,4-α-D-galacturonosyl + H2O | intracellular | 3.1.1.11 | MetaCyc_GH9O_2730_MONOMER | -
R09093 | (6R)-5,10-methylenetetrahydrofolate + H2O ⇌ formaldehyde + (6S)-5,6,7,8-tetrahydrofolate | intracellular | - | - | -
L-phenylalanine,tetrahydrobiopterin:oxygen oxidoreductase(4-hydroxylating) | 5,6,7,8-tetrahydrobiopterin + dioxygen + L-phenylalanine ⇌ 4a-hydroxytetrahydrobiopterin + L-tyrosine zwitterion | intracellular | 1.14.16.1 | - | -
MNXR57578_i | 2 H(+) + 2-iminoacetate + 5'-deoxyadenosine + L-methionine zwitterion + 4-methylphenol + an oxidized electron acceptor ⇌ S-adenosyl-L-methionine + AH2 + L-tyrosine zwitterion | intracellular | 4.1.99.19 | MetaCyc_GH9O_5138_MONOMER | -
MNXR24277_i | S-adenosyl-L-homocysteine + a methylated ribosomal protein L11 ⇌ S-adenosyl-L-methionine + a non-methylated ribosomal protein L11 | intracellular | - | MetaCyc_GH9O_4204_MONOMER | -
MNXR64212_i | H(+) + S-adenosyl-L-homocysteine + a tRNA containing 5-methyluridine54 ⇌ S-adenosyl-L-methionine + a tRNA uridine54 | intracellular | 2.1.1.35 | MetaCyc_GH9O_5104_MONOMER | -
MNXR57399_i | H(+) + 5-methyluracil747 in 23S rRNA + S-adenosyl-L-homocysteine ⇌ uracil747 in 23S rRNA + S-adenosyl-L-methionine | intracellular | 2.1.1.189 | MetaCyc_GH9O_3669_MONOMER | -
MNXR49698_i | S-adenosyl-L-homocysteine + a methylated methyl acceptor ⇌ S-adenosyl-L-methionine + a demethylated methyl acceptor | intracellular | 2.1.1.- | - | -
S-Adenosyl-L-methionine:unsaturated-phospholipid methyltransferase (cyclizing) | H(+) + S-adenosyl-L-homocysteine + a phospholipid cyclopropane fatty acid ⇌ a phospholipid olefinic fatty acid + S-adenosyl-L-methionine | intracellular | 2.1.1.79 | MetaCyc_GH9O_1894_MONOMER | -
MNXR19361_i | H(+) + S-adenosyl-L-homocysteine + a protein L-β-isoaspartate α-methyl ester ⇌ S-adenosyl-L-methionine + a [protein]-L-β-isoaspartate | intracellular | 2.1.1.77 | MetaCyc_GH9O_3631_MONOMER | -
MNXR22215_i | 2 Fe(2+) + 2 dioxygen ⇌ 2 Fe(3+) + 2 superoxide | intracellular | - | - | -
MNXR62621_i | H(+) + Fe(2+) + hydrogen peroxide ⇌ Fe(3+) + H2O + hydroxyl | intracellular | - | - | -
MNXR62372_i | H(+) + 8-oxo-dGTP ⇌ dGTP(3-) + hydroxyl | intracellular | - | - | -
MNXR62371_i | H(+) + 8-oxo-GTP ⇌ GTP + hydroxyl | intracellular | - | - | -
superoxide:superoxide oxidoreductase | 2 H(+) + 2 superoxide ⇌ hydrogen peroxide + dioxygen | intracellular | 1.15.1.1 | MetaCyc_GH9O_1878_MONOMER or MetaCyc_GH9O_1888_MONOMER | -
R09996 | dioxygen + dinitrogen ⇌ 2 nitric oxide | intracellular | - | - | -
MNXR20832_i | 2 H(+) + NADH(2-) + 5-methylsalicylate + dioxygen ⇌ CO(2) + H2O + NAD(+) + 4-methylcatechol | intracellular | 1.14.13.1 | MetaCyc_GH9O_839_MONOMER | -
MNXR63219_i | H(+) + a 2(R)-hydroperoxy fatty acid ⇌ CO(2) + H2O + fatty aldehyde | intracellular | - | - | -
MNXR62608_i | CO(2) + phosphoenolpyruvate + IDP ⇌ ITP(3-) + oxaloacetate | intracellular | 4.1.1.32 | MetaCyc_GH9O_4345_MONOMER or MetaCyc_GH9O_5094_MONOMER | -
MNXR20176_i | a biotinylated [BCCP monomer] + diphosphate(3-) + AMP ⇌ a [biotin-carboxyl-carrier protein monomer] + ATP + biotin | intracellular | 6.3.4.15 | MetaCyc_GH9O_5115_MONOMER | -
MNXR63936_i | thioredoxin + biotinate sulfoxide ⇌ thioredoxin disulfide + H2O + biotin | intracellular | 1.-.-.- | MetaCyc_GH9O_4517_MONOMER | -
Biotin:apo-[propionyl-CoA:carbon-dioxide ligase (ADP-forming)] | diphosphate(3-) + AMP + [propionyl-CoA:carbon-dioxide ligase (ADP-forming)] ⇌ apo-[propionyl-CoA:carbon-dioxide ligase (ADP-forming)] + ATP + biotin | intracellular | 6.3.4.10 | MetaCyc_GH9O_5115_MONOMER | -
Biotin:apo[methylmalonyl-CoA:pyruvate carboxyltransferase] ligase (AMP-forming) | ATP + biotin + a calmodulin L-lysine ⇌ diphosphate(3-) + AMP + [3-methylcrotonoyl-CoA:carbon-dioxide ligase(ADP-forming)] | intracellular | 6.3.4.11, 6.3.4.9 | MetaCyc_GH9O_5115_MONOMER | -
MNXR20058_i | diphosphate(3-) + AMP + [methylmalonyl-CoA:pyruvate carboxytransferase] ⇌ a apo-[methylmalonyl-CoA:pyruvate carboxytransferase] + ATP + biotin | intracellular | 6.3.4.9 | MetaCyc_GH9O_5115_MONOMER | -
Acid:CoA ligase (AMP-forming) | diphosphate(3-) + AMP + acyl-CoA ⇌ CoA + ATP + fatty acid anion | intracellular | 6.2.1.2 | MetaCyc_GH9O_1981_MONOMER | -
Acyl phosphate phosphohydrolase | H(+) + fatty acid anion + phosphate ⇌ acyl monophosphate + H2O | intracellular | 3.6.1.7 | MetaCyc_GH9O_2470_MONOMER | -
Acyl-CoA hydrolase | H2O + acyl-CoA ⇌ H(+) + CoA + fatty acid anion | intracellular | 3.1.2.18, 3.1.2.19, 3.1.2.20 | MetaCyc_GH9O_3103_MONOMER | -
MNXR63924_i | 2 H(+) + diphosphate(3-) + AMP + glutamyl-queuosine at position 34 of a tRNAAsp ⇌ ATP + L-glutamate + queuosine at position 34 of a tRNAAsp | intracellular | 2.4.1.- | MetaCyc_GH9O_235_MONOMER | -
MNXR62071_i | ATP + messenger RNA ⇌ diphosphate(3-) + messenger RNA | intracellular | 2.7.7.19 | MetaCyc_GH9O_234_MONOMER | -
2,3-dihydroxybenzoate:L-serine ligase | 3 H(+) + 6 diphosphate(3-) + 6 AMP + enterobactin ⇌ 6 ATP + 3 2,3-dihydroxybenzoate + 3 L-serine | intracellular | 6.3.2.14 | MetaCyc_GH9O_2960_MONOMER or MetaCyc_GH9O_2968_MONOMER | -
MNXR21418_i | a carboxy-adenylated small subunit of molybdopterin synthase + diphosphate(3-) ⇌ a small subunit of molybdopterin synthase + ATP | intracellular | 2.7.7.80 | - | -
MNXR63502_i | H(+) + ATP + molybdopterin(3-) ⇌ diphosphate(3-) + adenylyl-molybdopterin | intracellular | 2.7.7.75 | MetaCyc_GH9O_8_MONOMER | -
adenylyl-molybdopterin:molybdate molybdate transferase (AMP-forming) | H(+) + molybdic acid + adenylyl-molybdopterin ⇌ 3 H(+) + AMP + H2O + MoO2-molybdopterin cofactor | intracellular | 2.10.1.1 | MetaCyc_GH9O_2648_MONOMER | -
MNXR64146_i | diphosphate(3-) + AMP + a (R)-2-hydroxy straight chain 2,3,4-saturated fatty acyl CoA ⇌ CoA + ATP + a (R)-2-hydroxy straight chain 2,3,4-saturated fatty acid | intracellular | 6.2.1.- | - | -
MNXR61616_i | 2 H(+) + a citrate lyase apo-[acyl-carrier protein] + 2'-(5''-triphosphoribosyl)-3'-dephospho-CoA ⇌ diphosphate(3-) + a citrate lyase holo-[acyl-carrier protein] | intracellular | 2.7.7.61 | MetaCyc_GH9O_2933_MONOMER | -
MNXR63945_i | H(+) + diphosphate(3-) + GTP ⇌ H(+) + guanosine 3'-diphosphate 5'-triphosphate + H2O | intracellular | 3.1.7.2 | MetaCyc_GH9O_4632_MONOMER | -
MNXR37323_i | diphosphate(3-) + AMP + OPC8-CoA ⇌ CoA + ATP + 3-oxo-2-(cis-2'-pentenyl)-cyclopentane-1-octanoate | intracellular | 6.2.1.- | - | -
MNXR61474_i | thioredoxin + a protein-L-methionine-(R)-S-oxide ⇌ thioredoxin disulfide + H2O + L-methionine zwitterion | intracellular | 1.8.4.12 | MetaCyc_GH9O_2051_MONOMER | -
Formyl-L-methionyl peptide amidohydrolase | H2O + formyl-L-methionyl peptide ⇌ H(+) + formate + methionyl peptide | intracellular | 3.5.1.88 | MetaCyc_GH9O_4238_MONOMER | -
2,3-diaminopropanoate ammonia-lyase (adding water; pyruvate-forming) | H(+) + 3-amino-L-alanine + H2O ⇌ 2 NH4(+) + pyruvate | intracellular | 4.3.1.15 | MetaCyc_GH9O_2503_MONOMER | -
MNXR61446_i | 2 H(+) + 2 a reduced cytochrome c-553 + pyruvate ⇌ 2 an oxidized cytochrome c-553 + (R)-lactate | intracellular | 1.1.2.5 | MetaCyc_GH9O_850_MONOMER or MetaCyc_GH9O_1622_MONOMER | -
MNXR61613_i | pyruvate + 3'-phospho-L-histidine ⇌ a [protein]-L-histidine + phosphoenolpyruvate | intracellular | 2.7.3.9 | MetaCyc_GH9O_520_MONOMER | -
3-mercaptopyruvate:cyanide sulfurtransferase | H(+) + pyruvate + isothiocyanic acid ⇌ H(+) + 3-mercaptopyruvate + hydrogen cyanide | intracellular | 2.8.1.2 | MetaCyc_GH9O_403_MONOMER | -
MNXR22557_i | pyruvate + hydroxylamine ⇌ H2O + pyruvate oxime | intracellular | - | - | -
MNXR61854_i | pyruvate + N-acetyl-alpha-D-mannosamine ⇌ N-acetylneuraminate | intracellular | 4.1.3.3 | MetaCyc_GH9O_4153_MONOMER | -
MNXR63875_i | a biotinylated [BCCP dimer] + malonyl-CoA ⇌ a carboxylated-biotinylated [BCCP dimer] + acetyl-CoA(4-) | intracellular | 6.4.1.2 | - | -
MNXR22346_i | H2O + 3-[(3aS,4S,5R,7aS)-5-hydroxy-7a-methyl-1-oxo-octahydro-1H-inden-4-yl]-3-oxopropanoyl-CoA ⇌ H(+) + 3-[(3aS,4S,5R,7aS)-5-hydroxy-7a-methyl-1-oxo-octahydro-1H-indene-4-carboxylate + acetyl-CoA(4-) | intracellular | 3.1.2.- | - | -
MNXR20332_i | a cis-3-enoyl-CoA ⇌ a trans-2-enoyl-CoA | intracellular | 5.3.3.8 | MetaCyc_GH9O_4929_MONOMER | -
MNXR61807_i | H2O + protein polypeptide chain ⇌ a peptide | intracellular | 3.4.24.-, 3.4.24.55, 3.4.24.76, 3.4.24.77 | MetaCyc_GH9O_568_MONOMER or MetaCyc_GH9O_887_MONOMER or MetaCyc_GH9O_1288_MONOMER or MetaCyc_GH9O_1526_MONOMER or MetaCyc_GH9O_2045_MONOMER or MetaCyc_GH9O_4075_MONOMER or MetaCyc_GH9O_4186_MONOMER | -
ATP:protein phosphotransferase | ATP + protein polypeptide chain ⇌ a phosphoprotein + ADP | intracellular | 2.7.1.13, 2.7.11.1, 2.7.11.10, 2.7.11.11, 2.7.11.12, 2.7.11.13, 2.7.11.17, 2.7.11.21, 2.7.11.22, 2.7.11.24, 2.7.11.25, 2.7.11.30, 2.7.11.8, 2.7.11.9, 2.7.12.1, 2.7.12.2 | MetaCyc_GH9O_4945_MONOMER | -
Phosphoprotein phosphohydrolase | H2O + a phosphoprotein ⇌ protein polypeptide chain + phosphate | intracellular | 3.1.3.16 | MetaCyc_GH9O_3607_MONOMER | -
L-Leucyl-tRNA:protein leucyltransferase | Leu-tRNA(Leu) + protein polypeptide chain ⇌ L-leucyl-protein + polynucleotide | intracellular | 2.3.2.6 | MetaCyc_GH9O_2564_MONOMER | -
MNXR61873_i | H2O + N-substituted aminoacyl-tRNA ⇌ an N-substituted amino acid + polynucleotide | intracellular | 3.1.1.29 | MetaCyc_GH9O_1441_MONOMER | -
MNXR63853_i | polynucleotide ⇌ tRNA containing 5,6-dihydrouridine | intracellular | - | MetaCyc_GH9O_840_MONOMER or MetaCyc_GH9O_4208_MONOMER or MetaCyc_GH9O_5215_MONOMER | -
MNXR63856_i | sn-glycerol 1-phosphate(2-) + a diacylglycerol prolipoprotein ⇌ a prolipoprotein + sn-glycerol 3-phosphate(2-) | intracellular | - | MetaCyc_GH9O_3724_MONOMER | -
MNXR63889_i | H(+) + ADP + 3-(3-sn-phosphatidyl)-sn-glycerol 1-phosphate ⇌ ATP + sn-glycerol 3-phosphate(2-) | intracellular | - | MetaCyc_GH9O_881_MONOMER | -
UDP-N-acetylmuramoyl-L-alanyl-D-glutamyl-6-carboxy-L-lysyl-D-alanyl-D-alanine carboxypeptidase | D-alanine zwitterion + UDP-N-acetylmuramoyl-L-alanyl-D-glutamyl-meso-2,6-diaminoheptanedioate-D-alanine(4-) ⇌ UDP-N-acetylmuramoyl-L-alanyl-D-glutamyl-6-carboxy-L-lysyl-D-alanyl-D-alanine + H2O | intracellular | 3.4.17.8 | MetaCyc_GH9O_1039_MONOMER or MetaCyc_GH9O_4106_MONOMER | -
MNXR62278_i | H(+) + a peptidoglycan with D,D cross-link (S. aureus) + 4 D-alanine zwitterion + Undecaprenyl diphosphate ⇌ 2 a peptidoglycan dimer (S. aureus) + 3 H2O | intracellular | 3.4.16.4 | MetaCyc_GH9O_1039_MONOMER or MetaCyc_GH9O_4106_MONOMER | -
MNXR62348_i | a peptidoglycan dimer (meso-diaminopimelate containing) + 2 H2O ⇌ a peptidoglycan with D,D cross-links (meso-diaminopimelate containing) + 2 D-alanine zwitterion + Undecaprenyl diphosphate | intracellular | 3.4.16.4 | MetaCyc_GH9O_1039_MONOMER or MetaCyc_GH9O_4106_MONOMER | -
MNXR62358_i | H(+) + a peptidoglycan with D,D cross-link (E. faecium) + 4 D-alanine zwitterion + Undecaprenyl diphosphate ⇌ 2 a peptidoglycan dimer (E. faeciums) + 3 H2O | intracellular | 3.4.16.4 | MetaCyc_GH9O_1039_MONOMER or MetaCyc_GH9O_4106_MONOMER | -
MNXR19851_i | D-alanine zwitterion + a N-acetylglucosamine--N-acetylmuramyl-(tetrapeptide) pyrophosphoryl-undecaprenol ⇌ a lipid II + H2O | intracellular | 3.4.16.4 | MetaCyc_GH9O_1039_MONOMER or MetaCyc_GH9O_4106_MONOMER | -